Prevotella_sp._TF2-5_[PrespTF25_FD]-draft (thh32/MiMiC2): partial TCA cycle (obligate autotrophs)
Organism: Prevotella sp.
4 reactions and 2 genes.

- Fumarate + Menaquinol 8 → Succinate + Menaquinone 8 in the cytosol. fumarate reductase (EC 1.3.5.4), encoded by scaffold00003_159390_157828 and scaffold00014_27256_25292.
- Fumarate [cytosol] + mql7 [extracellular space] ⇌ Succinate [cytosol] + Menaquinone 7 [extracellular space]. succinate dehydrogenase (menaquinol 7:0 proton) (EC 1.3.5.4), encoded by scaffold00003_159390_157828 and scaffold00014_27256_25292.
- Fumarate + 2-Demethylmenaquinol 8 → Succinate + 2-Demethylmenaquinone 8 in the cytosol. fumarate reductase (EC 1.3.5.4), encoded by scaffold00003_159390_157828 and scaffold00014_27256_25292.
- Fumarate [cytosol] + methymenaquinol 7 [extracellular space] → Succinate [cytosol] + methylmenaquinone 7 [extracellular space]. succinate dehydrogenase (methylmenaquinol 7: 0proton) (EC 1.3.5.4), encoded by scaffold00003_159390_157828 and scaffold00014_27256_25292.